One subsystem of GCA_029023865.1 (dienerlab/2026_strain_course), a genome-scale metabolic model of an organism or community that the file does not name: 6 reactions and 3 genes.

- H2O + S-Ribosylhomocysteine ⇌ Homocysteine + D-Ribose in the cytosol. S-(5-deoxy-D-ribos-5-yl)-L-homocysteine homocysteine-lyase (EC 4.4.1.21), encoded by CP118969_1_266.
- Homocysteine + 5-Methyltetrahydropteroyltri-L-glutamate → L-Methionine + Tetrahydropteroyltri-L-glutamate in the cytosol. 5-Methyltetrahydropteroyltri-L-glutamate:L-homocysteine S-methyltransferase (EC 2.1.1.14), encoded by CP118969_1_1270.
- H2O + ATP + L-Methionine → PPi + Phosphate + H+ + S-Adenosyl-L-methionine in the cytosol. ATP:L-methionine S-adenosyltransferase (EC 2.5.1.6), encoded by CP118969_1_2113.
- 5-Methyltetrahydropteroyltri-L-glutamate + Selenohomocysteine ⇌ Tetrahydropteroyltri-L-glutamate + Selenomethionine in the cytosol. 5-methyltetrahydropteroyltri-L-glutamate:L-selenohomocysteine Se-methyltransferase (EC 2.1.1.14), encoded by CP118969_1_1270.
- H2O + ATP + Selenomethionine → PPi + Phosphate + H+ + Se-Adenosylselenomethionine in the cytosol. ATP:L-selenomethione S-adenosyltransferase (EC 2.5.1.6), encoded by CP118969_1_2113.
- S-Ribosylhomocysteine ⇌ Homocysteine + 4-5-dihydroxy-2-3-pentanedione in the cytosol. S-ribosylhomocysteine lyase (EC 4.4.1.21), encoded by CP118969_1_266.

Genes: CP118969_1_2113, CP118969_1_266, CP118969_1_1270

Subsystem: S-adenosyl-L-methionine salvage I